One subsystem of Path2Models BMID000000141854, a genome-scale metabolic model of Bacillus anthracis (strain A0248): 2 reactions and 2 genes.
The model assigns no subsystems; reactions are grouped by the KEGG pathway of their KEGG reaction, so a group may be only a fragment of its pathway. Arrows are two-way because the pipeline did not curate directions.

1. acetaldehyde:NAD+ oxidoreductase (CoA-acetylating), EC 1.2.1.10
   H(+) + NADH(2-) + acetyl-CoA(4-) <=> CoA + acetaldehyde + NAD(+)  (intracellular)
   Genes: BAA_4619

2. 2-Hydroxy-5-methyl-cis,cis-muconate 2-Oxo-5-methyl-cis-muconate isomerase, EC 5.3.2.-
   2-Hydroxy-5-methyl-cis,cis-muconate <=> 5-methyl-2-oxo-3-hexene-1,6-dioate  (intracellular)
   Genes: BAA_5652

Genes: BAA_4619, BAA_5652

Subsystem: Xylene degradation